v4.1.2 (Halion1/dFBA-Y.lipo): Pentose and glucuronate interconversions
Organism: Yarrowia lipolytica
15 reactions and 23 genes.

- D-glyceraldehyde + H+ + NADPH => glycerol + NADP(+) in the cytoplasm. alcohol dehydrogenase (glycerol, NADP) (EC 1.1.1.-, 1.1.1.21), encoded by YALI0A15906g or YALI0B07117g or YALI0B21780g or YALI0C09119g or YALI0C13508g or YALI0D04092g or YALI0D07634g or YALI0E18348g or YALI0F06974g or YALI0F18590g. PMID 12210903. KEGG R01041. Reaction included due to bidirectional BLAST with S. cerevisiae gene, added by getModelFromHomology
- 2-methylbutanal + H+ + NADPH => 2-methylbutanol + NADP(+) in the cytoplasm. aldehyde dehydrogenase (2-methylbutanol, NADP) (EC 1.1.1.-, 1.1.1.2), encoded by YALI0A15906g or YALI0B07117g or YALI0B21780g or YALI0C09119g or YALI0C13508g or YALI0D04092g or YALI0E18348g or YALI0F06974g or YALI0F18590g. PMID 12210903, 12423374. Reaction included due to bidirectional BLAST with S. cerevisiae gene, added by getModelFromHomology
- H+ + NADPH + L-arabinose => NADP(+) + L-arabinitol in the cytoplasm. arabinose reductase (EC 1.1.1.-, 1.1.1.21), encoded by YALI0D07634g. KEGG R01759. Reaction included due to bidirectional BLAST with S. cerevisiae gene, added by getModelFromHomology
- D-glucitol + NAD => D-fructose + H+ + NADH in the cytoplasm. D-sorbitol dehydrogenase (D-fructose producing) (EC 1.1.1.14), encoded by YALI0E12463g. KEGG R00875. Reaction included due to orthology and bidirectional BLAST with S. cerevisiae gene, added by getModelFromHomology
- H+ + methylglyoxal + NADPH => (S)-lactaldehyde + NADP(+) in the cytoplasm. L-lactaldehyde:NADP+ 1-oxidoreductase (EC 1.1.1.-, 1.1.1.21, 1.1.1.265, 1.1.1.283), encoded by YALI0B08052g or YALI0C20251g or YALI0D07062g or YALI0D07634g or YALI0D08778g or YALI0D11616g or YALI0D12386g or YALI0F09097g or YALI0F24937g. PMID 12722185. KEGG R02260.
- L-glucitol + NAD => H+ + L-sorbose + NADH in the cytoplasm. L-sorbitol dehydrogenase (L-sorbose-producing) (EC 1.1.1.14), encoded by YALI0E12463g. Reaction included due to orthology and bidirectional BLAST with S. cerevisiae gene, added by getModelFromHomology
- D-ribulose 5-phosphate <=> D-xylulose 5-phosphate in the cytoplasm. ribulose 5-phosphate 3-epimerase (EC 5.1.3.1), encoded by YALI0C11880g. PMID 9032985. KEGG R01529. Reaction included due to orthology and bidirectional BLAST with S. cerevisiae gene, added by getModelFromHomology
- D-glucose 1-phosphate + H+ + UTP => diphosphate + UDP-D-glucose in the cytoplasm. UTP-glucose-1-phosphate uridylyltransferase (EC 2.7.7.9), encoded by YALI0A02310g. PMID 7588797. KEGG R00289. Reaction included due to orthology and bidirectional BLAST with S. cerevisiae gene, added by getModelFromHomology Closed in the default model.
- H2O + 2 NAD + UDP-D-glucose <=> 3 H+ + 2 NADH + UDP-D-glucuronate in the cytoplasm. UDP-glucose:NAD+ 6-oxidoreductase (EC 1.1.1.22), encoded by YALI0D02321g. Reaction curated by previous model reconstruction (iNL895, iYL619_PCP, etc.)
- H+ + NADPH + D-xylose => NADP(+) + xylitol in the cytoplasm. xylose reductase (EC 1.1.1.-, 1.1.1.21), encoded by YALI0D07634g. KEGG R01431. Reaction included due to bidirectional BLAST with S. cerevisiae gene, added by getModelFromHomology
- NAD + xylitol => D-xylulose + H+ + NADH in the cytoplasm. xylitol dehydrogenase (D-xyulose-forming) (EC 1.1.1.9), encoded by YALI0E12463g. KEGG R01896. Reaction included due to orthology and bidirectional BLAST with S. cerevisiae gene, added by getModelFromHomology
- ATP + D-xylulose => ADP + D-xylulose 5-phosphate + H+ in the cytoplasm. xylulokinase (EC 2.7.1.17), encoded by YALI0F10923g. KEGG R01639. Reaction included due to orthology and bidirectional BLAST with S. cerevisiae gene, added by getModelFromHomology
- D-xylulose + H+ + NADH <=> NAD + D-arabinitol in the cytoplasm. arabinitol dehydrogenase (EC 1.1.1.11), no gene assigned. Manual curation from iYali4
- ADP + D-erythrose 4-phosphate <=> ATP + erythrose in the cytoplasm. erythrose kinase, no gene assigned. Manual curation from iYali4
- H+ + NADH + erythrose <=> NAD + erythritol in the cytoplasm. erythrose reductase (EC 1.1.1.21), encoded by YALI0D07634g or YALI0F18590g or YALI0C13508g. Manual curation from iYali4

Genes: YALI0A15906g, YALI0B07117g, YALI0B21780g, YALI0C09119g, YALI0C13508g, YALI0D04092g, YALI0D07634g, YALI0E18348g, YALI0F06974g, YALI0F18590g, YALI0E12463g, YALI0B08052g, YALI0C20251g, YALI0D07062g, YALI0D08778g, YALI0D11616g, YALI0D12386g, YALI0F09097g, YALI0F24937g, YALI0C11880g, YALI0A02310g, YALI0F10923g, YALI0D02321g